A KEGG organism pathway
Organism: Bacillus sp. Pc3 (Prokaryotes > Bacteria > Bacilli > Bacillus)
Genes are placed on KEGG's reference pathway by orthology. The organism may not use every step.
Only part of this genome's gene assignments is listed here.

Reactions
- Chloroacetic acid => Glycolate. Chloroacetic acid + H2O <=> Glycolate + Hydrochloric acid (R05287, EC 3.8.1.2). Catalysed by 2-haloacid dehalogenase: SB24_08580.
- 4-Chlorocatechol => 5-Chloro-2-hydroxymuconic semialdehyde. 4-Chlorocatechol + Oxygen <=> 5-Chloro-2-hydroxymuconic semialdehyde (R05406, EC 1.13.11.2). Catalysed by catechol 2,3-dioxygenase: SB24_05705.

This pathway is Chlorocyclohexane and chlorobenzene degradation - Bacillus sp. Pc3.
KEGG pathway bacp00361
Class: Metabolism > Xenobiotics biodegradation and metabolism
